One subsystem of KBase model GCF_000196695.1, a genome-scale metabolic model of Rhodococcus equi 103S: 10 reactions and 9 genes.
The model file names no subsystems; reactions are grouped by the subsystem or pathway that their identifiers have in BiGG, VMH, KEGG or MetaCyc, so a group may be only a fragment of its pathway.

- NAD + CoA + 3-Oxo-2-methylpropanoate <=> NADH + CO2 + Propionyl-CoA in the cytosol. 2-Methyl-3-oxopropanoate:NAD+ oxidoreductase (CoA-propanoylating) (EC 1.2.1.27), encoded by REQ_RS00530 and REQ_RS08370.
- H2O + Oxaloacetate + Propionyl-CoA => CoA + H+ + 2-Methylcitrate in the cytosol. propanoyl-CoA:oxaloacetate C-propanoyltransferase (thioester-hydrolysing, 1-carboxyethyl-forming) (EC 2.3.3.5, 4.1.3.31), encoded by REQ_RS04435.
- 2-Methylcitrate <=> H2O + cis-2-Methylaconitate in the cytosol. 2-Hydroxybutane-1,2,3-tricarboxylate hydro-lyase (EC 4.2.1.79), encoded by REQ_RS04445.
- Phosphate + Propionyl-CoA <=> CoA + Propionyl phosphate in the cytosol. propanoyl-CoA:phosphate propanoyltransferase (EC 2.3.1.-, 2.3.1.222, 2.3.1.8), encoded by REQ_RS19250.
- ATP + Propionate <=> ADP + Propionyl phosphate in the cytosol. ATP:propanoate phosphotransferase (EC 2.7.2.1, 2.7.2.15), encoded by REQ_RS19245.
- ATP + CoA + Propionate <=> ADP + Phosphate + Propionyl-CoA in the cytosol. Propanoate:CoA ligase (ADP-forming) (EC 6.2.1.13), encoded by REQ_RS04920 and REQ_RS02570.
- Methylisocitrate <=> Pyruvate + Succinate in the cytosol. (2S,3R)-3-hydroxybutane-1,2,3-tricarboxylate pyruvate-lyase (succinate-forming) (EC 4.1.3.30), encoded by REQ_RS04440.
- PPi + Propionyladenylate => ATP + Propionate in the cytosol. ATP:propanoate adenylyltransferase (EC 6.2.1.1, 6.2.1.17), encoded by REQ_RS04920 and REQ_RS02570.
- CoA + Propionyladenylate => AMP + H+ + Propionyl-CoA in the cytosol. Propionyladenylate:CoA propionyltransferase (EC 6.2.1.1, 6.2.1.17), encoded by REQ_RS04920 and REQ_RS02570.
- CoA + 2-Oxobutyrate => Formate + Propionyl-CoA in the cytosol. propanoyl-CoA:formate C-propanoyltransferase (EC 2.3.1.-, 2.3.1.54), no gene assigned.

Genes: REQ_RS00530, REQ_RS08370, REQ_RS04435, REQ_RS04440, REQ_RS19250, REQ_RS04920, REQ_RS02570, REQ_RS04445, REQ_RS19245

Subsystem: Propanoate metabolism